Phenylalanine, tyrosine and tryptophan biosynthesis in Lachnoanaerobaculum saburreum 2 (metagenomic species pangenome msp_1788)
Subsystem of Gut microbiome atlas model msp_1788, a genome-scale metabolic model of Lachnoanaerobaculum saburreum 2 (metagenomic species pangenome msp_1788). It holds 17 reactions.
The model file names no subsystems; reactions are grouped by the subsystem or pathway that their identifiers have in BiGG, VMH, KEGG or MetaCyc, so a group may be only a fragment of its pathway.

reaction | equation | compartment | EC | gene rule | PMID
L-Serine hydro-lyase (adding indoleglycerol-phosphate) | L-Serine + indol -> H2O + L-Tryptophan | cytosol | 4.2.1.20 | - | -
L-Arogenate hydro-lyase (decarboxylating) | H+ + Pretyrosine -> H2O + CO2 + L-Phenylalanine | cytosol | 4.2.1.51, 4.2.1.91 | - | -
Phosphoenolpyruvate:D-erythrose-4-phosphate | H2O + Phosphoenolpyruvate + D-Erythrose4-phosphate -> Phosphate + H+ + DAHP | cytosol | 2.5.1.54, 4.1.2.15 | - | -
2-Dehydro-3-deoxy-D-arabino-heptonate 7-phosphate phosphate-lyase | DAHP -> Phosphate + H+ + 5-Dehydroquinate | cytosol | 4.2.3.4, 4.6.1.3 | - | -
3-Dehydroquinate hydro-lyase | 5-Dehydroquinate -> H2O + 3-Dehydroshikimate | cytosol | 4.2.1.10 | - | -
(1S,2R)-1-C-(indol-3-yl)glycerol 3-phosphate | Glyceraldehyde3-phosphate + indol -> Indoleglycerol phosphate | cytosol | 4.1.2.8, 4.2.1.20 | - | -
ATP:shikimate 3-phosphotransferase | ATP + Shikimate -> ADP + 3-phosphoshikimate | cytosol | 2.7.1.71 | - | -
Phosphoenolpyruvate:3-phosphoshikimate | Phosphoenolpyruvate + 3-phosphoshikimate <-> Phosphate + H+ + 5-O--1-Carboxyvinyl-3-phosphoshikimate | cytosol | 2.5.1.19 | - | -
5-O-(1-Carboxyvinyl)-3-phosphoshikimate phosphate-lyase | 5-O--1-Carboxyvinyl-3-phosphoshikimate -> Phosphate + H+ + Chorismate | cytosol | 4.2.3.5 | - | -
Chorismate pyruvate-lyase (amino-accepting) | NH3 + Chorismate -> H2O + Pyruvate + H+ + Anthranilate | cytosol | 4.1.3.27 | - | -
N-(5-Phospho-D-ribosyl)anthranilate:pyrophosphate | Anthranilate + PRPP -> PPi + N-5-phosphoribosyl-anthranilate | cytosol | 2.4.2.18 | - | -
N-(5-Phospho-beta-D-ribosyl)anthranilate ketol-isomerase | N-5-phosphoribosyl-anthranilate <-> 1-(2-carboxyphenylamino)-1-deoxyribulose 5-phosphate | cytosol | 5.3.1.24 | - | -
1-(2-Carboxyphenylamino)-1-deoxy-D-ribulose-5-phosphate | H+ + 1-(2-carboxyphenylamino)-1-deoxyribulose 5-phosphate -> H2O + CO2 + Indoleglycerol phosphate | cytosol | 4.1.1.48 | - | -
Chorismate pyruvate-lyase (amino-accepting) | L-Glutamine + Chorismate -> Pyruvate + L-Glutamate + H+ + Anthranilate | cytosol | 4.1.3.27 | - | -
Chorismate pyruvatemutase | Chorismate -> Prephenate | cytosol | 5.4.99.5 | - | -
Prephenate hydro-lyase (decarboxylating) | H+ + Prephenate -> H2O + CO2 + Phenylpyruvate | cytosol | 4.2.1.51, 4.2.1.91 | - | -
Prephenate:NAD+ oxidoreductase(decarboxylating) | NAD + Prephenate -> NADH + CO2 + p-hydroxyphenylpyruvate | cytosol | 1.3.1.12, 1.3.1.43, 1.3.1.52 | - | -